Veillonella sp. 3_1_44 (cgj-tang/MAMBO_MCMC_run): genome-scale metabolic model of Veillonella sp.
File Veillonella_0.xml in the GitHub repository cgj-tang/MAMBO_MCMC_run.

The model has 983 reactions, 914 metabolites and 643 genes. Metabolites by compartment: cytosol 801, extracellular 113.
The model file names no subsystems; reactions are grouped by the subsystem or pathway that their identifiers have in BiGG, VMH, KEGG or MetaCyc, so a group may be only a fragment of its pathway.

Subsystems (reactions, genes):
- Exchange and demand reactions: 112, 0
- Glycerophospholipid metabolism: 81, 8
- Cofactor and Prosthetic Group Biosynthesis: 78, 73
- Transport, extracellular: 65, 48
- Fatty acid synthesis: 61, 5
- Transport: 55, 64
- Nucleotide Salvage Pathway: 51, 26
- Cell Envelope Biosynthesis: 40, 19
- Arginine and proline metabolism: 22, 25
- Purine and Pyrimidine Biosynthesis: 22, 28
- Alternate Carbon Metabolism: 20, 27
- Valine, leucine, and isoleucine metabolism: 19, 15
- Tyrosine, Tryptophan, and Phenylalanine Metabolism: 18, 20
- Lipopolysaccharide Biosynthesis / Recycling: 15, 16
- Peptide metabolism: 15, 3
- Glycolysis / Gluconeogenesis: 15, 16
- Folate Metabolism: 13, 10
- Histidine metabolism: 12, 14
- Oxidative Phosphorylation: 12, 13
- Cell wall biosynthesis: 12, 5
- Membrane Lipid Metabolism: 11, 5
- Exchange/demand reaction: 11, 104
- Pentose phosphate pathway: 11, 11
- Pyruvate metabolism: 10, 11
- Nucleotide interconversion: 10, 4
- Reactions with no subsystem: 10, 10
- Threonine and Lysine Metabolism: 10, 10
- Vitamins and Cofactor Biosynthesis: 8, 7
- Methionine and cysteine metabolism: 7, 9
- Methionine Metabolism: 7, 6
- Citric Acid Cycle: 7, 13
- Porphyrin and chlorophyll metabolism: 7, 10
- Alanine and Aspartate Metabolism: 6, 8
- Purine catabolism: 5, 3
- Glutamate metabolism: 5, 8
- Lysine metabolism: 4, 1
- Nitrogen metabolism: 4, 4
- Ubiquinone and other terpenoid-quinone biosynthesis: 4, 4
- Glycine, serine, alanine, and threonine metabolism: 4, 5
- Fatty acid activation: 4, 1
- TETRAHYDROBIOPTERIN METABOLISM: 4, 3
- Pentose and glucuronate interconversions: 3, 3
- Nucleotide Metabolism: 3, 3
- Vitamin B12 metabolism: 3, 5
- Cysteine Metabolism: 3, 5
- Lipopolysaccharide biosynthesis: 3, 3
- Pyrimidine catabolism: 3, 2
- Terpenoid backbone biosynthesis: 3, 2
- COA SYNTHESIS: 3, 3
- Heme synthesis: 3, 3
- Aminosugar metabolism: 3, 3
- Amino Acid Metabolism: 2, 5
- Aminosugars metabolism: 2, 5
- Phenylalanine, tyrosine and tryptophan biosynthesis: 2, 2
- Respiration: 2, 8
- Biotin metabolism: 2, 1
- Folate biosynthesis: 2, 2
- Riboflavin metabolism: 2, 2
- Galactose metabolism: 2, 2
- Purine synthesis: 2, 2
- Glycine and Serine Metabolism: 2, 1
- Methylglyoxal Metabolism: 2, 3
- Anaplerotic Reactions: 2, 2
- Peptidoglycan Metabolism: 2, 2
- Gluconeogenesis: 2, 0
- ROS Detoxification: 2, 2
- Tryptophan metabolism: 2, 2
- Energy Production and Conversion: 1, 4
- UREA CYCLE: 1, 1
- Thiamine metabolism: 1, 1
- Stickland Reaction: 1, 1
- Other Amino Acid Metabolism: 1, 1
- Vitamin B6 metabolism: 1, 0
- Aminobenzoate degradation: 1, 1
- Redox Metabolism: 1, 3
- Pyrimidine metabolism: 1, 1
- Tetrahydrobiopterin: 1, 1
- Fatty Acid Degradation: 1, 1
- Fructose and mannose metabolism: 1, 1
- Methane metabolism: 1, 1
- Alternate Carbon and Nitrogen source, Dipeptide Metabolism: 1, 3
- Glutathione metabolism: 1, 1
- Amino acids and related molecules: 1, 1
- Energy Metabolism: 1, 2
- Channel-type facilitator: 1, 4
- Phenylalanine metabolism: 1, 2
- Tyrosine metabolism: 1, 1
- Valine, leucine and isoleucine degradation: 1, 1
- Propanoate metabolism: 1, 3
- Nucleotides and nucleic acids: 1, 1
- NAD Metabolism: 1, 0
- Nicotinate and nicotinamide metabolism: 1, 1
- Purine metabolism: 1, 1
- Pyrimidine synthesis: 1, 1
- TCA cycle: 1, 2
- Cofactor biosynthesis: Vitamin B12: 1, 1
- CoA Biosynthesis: 1, 1
- Selenoamino acid metabolism: 1, 1
- Cofactor and Prosthetic Group Metabolism: 1, 2
- Sulfur metabolism: 1, 0
- Ubiquinone Biosynthesis: 1, 2

Biomass reaction biomass0: 0.0078094 acyl carrier protein + 0.092476 Peptidoglycan polymer (n subunits) + 0.50006 L-alanine + 0.0078094 S-Adenosyl-L-methionine + 0.28827 L-argininium(1+) + 0.23468 L-asparagine + 0.23468 L-aspartate(1-) + 40.1701 ATP + 0.0078094 calcium(2+) + 0.0078094 Chloride + 0.0078094 Coenzyme A + 0.0078094 Co2+ + 0.12988 CTP + 0.0078094 Cu2+ + 0.08898 L-cysteine + 0.011747 dATP + 0.011747 dCTP + 0.011747 dGTP + DNA replication + 0.011747 dTTP + 0.0078094 Flavin adenine dinucleotide oxidized + 0.0078094 Fe2+ + 0.0078094 Fe3+ + 0.25601 L-glutamine + 0.25601 L-glutamate(1-) + 0.5958 Glycine + 0.2091 GTP + 34.7965 Water + 0.092623 L-histidine + 0.28255 L-isoleucine + 0.0078094 potassium + 0.43866 L-leucine + 0.33355 L-lysinium(1+) + 0.14934 L-methionine + 0.0078094 magnesium + 0.0078094 Mn2+ + 0.0078094 Nicotinamide adenine dinucleotide + 0.0078094 Nicotinamide adenine dinucleotide phosphate + 0.18056 L-phenylalanine + 0.21543 L-proline + Protein biosynthesis + 0.0078094 Pyridoxal 5'-phosphate + 0.0078094 Riboflavin + RNA transcription + 0.2097 L-serine + 0.0078094 sulfate + 0.24665 L-threonine + 0.055157 L-tryptophan + 0.13425 L-tyrosine + 0.092476 Undecaprenyl diphosphate + 0.14027 UTP + 0.4116 L-valine + 0.0078094 Zinc => 0.092476 Peptidoglycan polymer (n-1 subunits) + 40 ADP + 0.0078094 apoprotein + Produced biomass + 40 proton + 39.9922 hydrogenphosphate + 0.6024 Diphosphate